Glutamate metabolism in an organism or community that the file does not name
Subsystem of SRR9220650.asm1 (Gibbons-Lab/2021_microbiome_course_data), a genome-scale metabolic model of an organism or community that the file does not name. It holds 9 reactions and 20 genes.
The model file names no subsystems; reactions are grouped by the subsystem or pathway that their identifiers have in BiGG, VMH, KEGG or MetaCyc, so a group may be only a fragment of its pathway.

- L-Glutamine + H2O → L-Glutamate + Ammonium in the periplasm. Glutaminase (EC 1.4.1.13, 1.4.7.1, 3.5.1.2, 3.5.1.38, 4.3.3.6, 6.3.4.2, 6.3.5.2, 6.3.5.4, 6.3.5.5), encoded by k141_113_12 or k141_142_268.
- N-Acetyl-D-glucosamine 1-phosphate + H+ + UTP ⇌ Diphosphate + UDP-N-acetyl-D-galactosamine in the cytosol. UDP N acetylglucosamine diphosphorylase (EC 2.7.7.23), encoded by k141_18_195.
- ATP + L-Glutamate + Ammonium → ADP + L-Glutamine + H+ + Phosphate in the cytosol. Glutamine synthetase (EC 6.3.1.2), encoded by k141_46_100.
- L-Glutamine + H2O → L-Glutamate + Ammonium in the cytosol. Glutaminase (EC 1.4.1.13, 1.4.7.1, 3.5.1.2, 3.5.1.38, 4.3.3.6, 6.3.4.2, 6.3.5.2, 6.3.5.4, 6.3.5.5), encoded by k141_105_16 or k141_113_12 or k141_142_21 or k141_142_307 or k141_146_113 or k141_146_114 or k141_79_208 or k141_79_238.
- L-Glutamate + H+ → 4-Aminobutanoate + CO2 in the cytosol. Glutamate Decarboxylase (EC 4.1.1.15), encoded by k141_113_29 or k141_41_1.
- L-Glutamate + H2O + NAD+ ⇌ 2-Oxoglutarate + H+ + NADH + Ammonium in the cytosol. Glutamate dehydrogenase  NAD (EC 1.4.1.2, 1.4.1.3, 1.4.1.4), encoded by k141_142_262.
- L-Glutamate + H2O + NADP+ ⇌ 2-Oxoglutarate + H+ + NADPH + Ammonium in the cytosol. Glutamate dehydrogenase (NADP) (EC 1.4.1.13, 1.4.1.3, 1.4.1.4), encoded by k141_142_262 or (k141_28_57 and k141_28_58).
- 2-Oxoglutarate + L-Glutamine + H+ + NADH → 2 L-Glutamate + NAD+ in the cytosol. Glutamate synthase  NADH2 (EC 1.4.1.14), encoded by k141_113_136 or k141_28_58 or k141_79_208 or (k141_28_57 and k141_28_58) or (k141_113_264 and k141_28_58 and k141_64_156).
- 2-Oxoglutarate + L-Glutamine + H+ + NADPH → 2 L-Glutamate + NADP+ in the cytosol. Glutamate synthase (NADPH) (EC 1.4.1.13), encoded by k141_113_136 or k141_28_57 or k141_28_58 or k141_79_208 or (k141_113_90 and k141_28_58) or (k141_28_57 and k141_28_58).